Lactobacillus_SEED_model (itsamit/BovineGut): Streptomycin biosynthesis
Organism: an organism or community that the file does not name
7 reactions and 9 genes.
The model file names no subsystems; reactions are grouped by the subsystem or pathway that their identifiers have in BiGG, VMH, KEGG or MetaCyc, so a group may be only a fragment of its pathway.

- Glucose-1-phosphate + TTP ⇌ PPi + dTDPglucose in the cytosol_0. dTTP:alpha-D-glucose-1-phosphate thymidylyltransferase (EC 2.7.7.24), encoded by fig|6666666.1104740.peg.1668.
- dTDPglucose → H2O + dTDP-4-oxo-6-deoxy-D-glucose in the cytosol_0. dTDPglucose 4,6-hydro-lyase (EC 4.2.1.46), encoded by fig|6666666.1104740.peg.1384 or fig|6666666.1104740.peg.1667.
- dTDP-4-oxo-6-deoxy-D-glucose ⇌ dTDP-4-oxo-L-rhamnose in the cytosol_0. dTDP-4-dehydro-6-deoxy-D-glucose 3,5-epimerase (EC 5.1.3.13), encoded by fig|6666666.1104740.peg.1665.
- NADP + dTDP-rhamnose ⇌ NADPH + H+ + dTDP-4-oxo-L-rhamnose in the cytosol_0. dTDP-6-deoxy-L-mannose:NADP+ 4-oxidoreductase (EC 1.1.1.133), encoded by fig|6666666.1104740.peg.1666 or fig|6666666.1104740.peg.1666.
- H2O + Inositol 3-phosphate → Phosphate + L-Inositol in the cytosol_0. 1D myo Inositol 3 phosphate phosphohydrolase (EC 3.1.3.25), encoded by fig|6666666.1104740.peg.1827.
- ATP + Streptomycin ⇌ ADP + Streptomycin 6-phosphate in the cytosol_0. ATP:streptomycin 6-phosphotransferase (EC 2.7.1.72), encoded by fig|6666666.1104740.peg.1724 or fig|6666666.1104740.peg.1838.
- ATP + D-Glucose ⇌ ADP + H+ + D-glucose-6-phosphate in the cytosol_0. ATP:D-glucose 6-phosphotransferase (EC 2.7.1.1, 2.7.1.2), encoded by fig|6666666.1104740.peg.2203.

Genes: fig|6666666.1104740.peg.1665, fig|6666666.1104740.peg.1384, fig|6666666.1104740.peg.1667, fig|6666666.1104740.peg.1668, fig|6666666.1104740.peg.1827, fig|6666666.1104740.peg.1724, fig|6666666.1104740.peg.1838, fig|6666666.1104740.peg.2203, fig|6666666.1104740.peg.1666